A KEGG organism pathway
Organism: Chryseobacterium sp. JV274 (Prokaryotes > Bacteria > Bacteroidota > Chryseobacterium)
The steps and any description are KEGG's general ones. This genome's genes are matched to them by orthology.

Reaction sequence 1:
1. Phosphatidate => CDP-diacylglycerol. CTP + Phosphatidate <=> Diphosphate + CDP-diacylglycerol (R01799, EC 2.7.7.41). Catalysed by phosphatidate cytidylyltransferase: CHRYMOREF3P_3149.
2. CDP-diacylglycerol => Phosphatidylserine. CDP-diacylglycerol + L-Serine <=> CMP + Phosphatidylserine (R01800, EC 2.7.8.8). Catalysed by CDP-diacylglycerol---serine O-phosphatidyltransferase: CHRYMOREF3P_1994.
3. Phosphatidylserine => Phosphatidylethanolamine. Phosphatidylserine <=> Phosphatidylethanolamine + CO2 (R02055, EC 4.1.1.65). Catalysed by phosphatidylserine decarboxylase: psd (CHRYMOREF3P_3150).

Further reactions:
* 1,2-Diacyl-sn-glycerol => Phosphatidate. ATP + 1,2-Diacyl-sn-glycerol <=> ADP + Phosphatidate (R02240, EC 2.7.1.107). Catalysed by diacylglycerol kinase (ATP): CHRYMOREF3P_1063.
* Phosphatidylcholine => Choline phosphate + 1,2-Diacyl-sn-glycerol. Phosphatidylcholine + H2O <=> 1,2-Diacyl-sn-glycerol + Choline phosphate (R01312, EC 3.1.4.3). Catalysed by phospholipase C: CHRYMOREF3P_2508.
* sn-Glycero-3-phosphocholine => sn-Glycerol 3-phosphate + Choline. sn-Glycero-3-phosphocholine + H2O <=> Choline + sn-Glycerol 3-phosphate (R01030, EC 3.1.4.46). Catalysed by glycerophosphoryl diester phosphodiesterase: CHRYMOREF3P_0317, CHRYMOREF3P_0396, CHRYMOREF3P_3958.
* sn-Glycerol 3-phosphate <=> Glycerone phosphate. sn-Glycerol 3-phosphate + NAD+ <=> Glycerone phosphate + NADH + H+ (R00842, EC 1.1.1.94). Catalysed by glycerol-3-phosphate dehydrogenase (NAD(P)+): CHRYMOREF3P_3726.
* 1-Acyl-sn-glycerol 3-phosphate => Phosphatidate. Phosphatidate + CoA <=> 1-Acyl-sn-glycerol 3-phosphate + Acyl-CoA (R02241, EC 2.3.1.51). Catalysed by 1-acyl-sn-glycerol-3-phosphate acyltransferase: CHRYMOREF3P_3555.
* sn-Glycerol 3-phosphate <=> Glycerone phosphate. sn-Glycerol 3-phosphate + NADP+ <=> Glycerone phosphate + NADPH + H+ (R00844, EC 1.1.1.94). Catalysed by glycerol-3-phosphate dehydrogenase (NAD(P)+): CHRYMOREF3P_3726.
* sn-Glycerol 3-phosphate <=> Glycerone phosphate. sn-Glycerol 3-phosphate + FAD <=> Glycerone phosphate + FADH2 (R00848, EC 1.1.5.3). Catalysed by glycerol-3-phosphate dehydrogenase: CHRYMOREF3P_3341.
* sn-Glycerol 3-phosphate => CDP-glycerol. CTP + sn-Glycerol 3-phosphate <=> Diphosphate + CDP-glycerol (R00856, EC 2.7.7.39). Catalysed by glycerol-3-phosphate cytidylyltransferase: CHRYMOREF3P_4598.
* Phosphatidylethanolamine => Ethanolamine phosphate + 1,2-Diacyl-sn-glycerol. Phosphatidylethanolamine + H2O <=> 1,2-Diacyl-sn-glycerol + Ethanolamine phosphate (R02052, EC 3.1.4.3). Catalysed by phospholipase C: CHRYMOREF3P_2508.
* sn-Glycero-3-phosphoethanolamine => Ethanolamine + sn-Glycerol 3-phosphate. sn-Glycero-3-phosphoethanolamine + H2O <=> Ethanolamine + sn-Glycerol 3-phosphate (R01470, EC 3.1.4.46). Catalysed by glycerophosphoryl diester phosphodiesterase: CHRYMOREF3P_0317, CHRYMOREF3P_0396, CHRYMOREF3P_3958.
* Phosphatidylglycerol => 1,2-Diacyl-sn-glycerol + 1,2-Diacyl-sn-glycerol. Phosphatidylglycerol + H2O <=> 1,2-Diacyl-sn-glycerol + sn-Glycerol 3-phosphate (R02027, EC 3.1.4.3). Catalysed by phospholipase C: CHRYMOREF3P_2508.

Name of this pathway: Glycerophospholipid metabolism - Chryseobacterium sp. JV274
KEGG pathway chrj00564
Class: Metabolism > Lipid metabolism

Modules complete in this genome:
* Phosphatidylethanolamine (PE) biosynthesis, PA => PS => PE (M00093)
